Taurine and hypotaurine metabolism - Chryseobacterium sp. PMSZPI
KEGG pathway chrr00430
Organism: Chryseobacterium sp. PMSZPI (Prokaryotes > Bacteria > Bacteroidota > Chryseobacterium)
Derived from the reference map by orthology, which does not show that the pathway is active here.
Only part of this genome's gene assignments is listed here.
Class: Metabolism > Metabolism of other amino acids

## Reactions
Taurine => 5-L-Glutamyl-taurine. (5-L-Glutamyl)-peptide + Taurine <=> Peptide + 5-L-Glutamyl-taurine (R01687, EC 2.3.2.2). Catalysed by gamma-glutamyltranspeptidase / glutathione hydrolase: ggt (ACL0VS_16575).
